One subsystem of Path2Models BMID000000140824, a genome-scale metabolic model of Bacillus thuringiensis (strain Al Hakam): 86 reactions and 75 genes.
The model assigns no subsystems; reactions are grouped by the KEGG pathway of their KEGG reaction, so a group may be only a fragment of its pathway. Arrows are two-way because the pipeline did not curate directions.

- pyruvate + ATP <-> H(+) + ADP + phosphoenolpyruvate in the intracellular. ATP:pyruvate 2-O-phosphotransferase (EC 2.7.1.40), encoded by BALH_3005 or BALH_4181 or BALH_1369 or BALH_2779 or BALH_2780.
- H(+) + pyruvate + GTP <-> H(+) + GDP(2-) + phosphoenolpyruvate in the intracellular. GTP:pyruvate 2-O-phosphotransferase (EC 2.7.1.40), encoded by BALH_3005 or BALH_4181 or BALH_1369.
- thioredoxin + GDP(2-) <-> thioredoxin disulfide + H2O + dGDP in the intracellular. 2'-Deoxyguanosine 5'-diphosphate:oxidized-thioredoxin 2'-oxidoreductase (EC 1.17.4.1), encoded by BALH_1212 or BALH_1214.
- dGDP + ADP <-> ATP + dGMP(2-) in the intracellular. ATP:dGMP phosphotransferase (EC 2.7.4.12, 2.7.4.8), encoded by BALH_3502.
- H2O + dGMP(2-) <-> 2'-deoxyguanosine + phosphate in the intracellular. 2'-Deoxyguanosine 5'-monophosphate phosphohydrolase (EC 3.1.3.2, 3.1.3.31, 3.1.3.5, 3.1.3.6, 3.6.1.11), encoded by BALH_2824 or BALH_3717 or BALH_4508 or BALH_0015.
- guanine + 2-deoxy-alpha-D-ribose 1-phosphate(2-) <-> 2'-deoxyguanosine + phosphate in the intracellular. Deoxyguanosine:orthophosphate ribosyltransferase (EC 2.4.2.1, 2.4.2.4), encoded by BALH_1318 or BALH_3704.
- H(+) + dGMP(2-) + ADP <-> ATP + 2'-deoxyguanosine in the intracellular. ATP:deoxyguanosine 5'-phosphotransferase (EC 2.7.1.113, 2.7.1.74), encoded by BALH_0016 or BALH_0015 or BALH_2824 or BALH_3717 or BALH_4508.
- H2O + dGTP(3-) <-> H(+) + diphosphate(3-) + dGMP(2-) in the intracellular. 2'-Deoxyguanosine 5'-triphosphate diphosphohydrolase (EC 3.5.4.25, 3.6.1.-, 3.6.1.19, 3.6.1.23, 3.6.1.55, 3.6.1.56), encoded by BALH_4072.
- H2O + L-glutamine zwitterion + 5-phosphoribosyl diphosphate <-> diphosphate(3-) + 5-phosphonato-D-ribosylaminium(1-) + L-glutamate in the intracellular. 5-phosphoribosylamine:diphosphate phospho-alpha-D-ribosyltransferase (glutamate-amidating) (EC 2.4.2.14), encoded by BALH_0289.
- H2O + 5'-xanthylate(2-) + ATP + L-glutamine zwitterion <-> 2 H(+) + diphosphate(3-) + GMP(3-) + AMP + L-glutamate in the intracellular. Xanthosine-5'-phosphate:L-glutamine amido-ligase (AMP-forming) (EC 6.3.4.1, 6.3.5.2), encoded by BALH_0254.
- H2O + ATP + L-glutamine zwitterion + N(2)-formyl-N(1)-(5-phospho-D-ribosyl)glycinamide(2-) <-> H(+) + 2-(Formamido)-N1-(5-prime-phosphoribosyl)acetamidine + ADP + L-glutamate + phosphate in the intracellular. 5'-Phosphoribosylformylglycinamide:L-glutamine amido-ligase (ADP-forming) (EC 6.3.5.3), encoded by BALH_0286 or BALH_0287 or BALH_0288.
- H(+) + ATP + 2-(Formamido)-N1-(5-prime-phosphoribosyl)acetamidine <-> H(+) + 5-amino-1-(5-phosphonato-D-ribosyl)imidazol-3-ium + ADP + phosphate in the intracellular. 2-(Formamido)-N1-(5-phosphoribosyl)acetamidine cyclo-ligase (ADP-forming) (EC 6.3.3.1), encoded by BALH_0290.
- 2 H(+) + 5-carboxylatoamino-1-(5-O-phosphonato-D-ribosyl)imidazole(3-) + ADP + phosphate <-> ATP + 5-amino-1-(5-phosphonato-D-ribosyl)imidazol-3-ium + bicarbonate in the intracellular. 5-amino-1-(5-phospho-D-ribosyl)imidazole:carbon-dioxide ligase (ADP-forming) (EC 6.3.4.18), encoded by BALH_0283.
- 2 H(+) + GMP(3-) + NADPH <-> IMP(2-) + NH4(+) + NADP(+) in the intracellular. inosine-5'-phosphate:NADP+ oxidoreductase (aminating) (EC 1.6.6.8, 1.7.1.7), encoded by BALH_4963.
- H(+) + IMP(2-) + L-aspartate(1-) + GTP <-> 2 H(+) + GDP(2-) + N(6)-(1,2-dicarboxylatoethyl)-AMP(4-) + phosphate in the intracellular. IMP:L-aspartate ligase (GDP-forming) (EC 6.3.4.4), encoded by BALH_4974.
- AMP + fumarate(2-) <-> N(6)-(1,2-dicarboxylatoethyl)-AMP(4-) in the intracellular. N6-(1,2-dicarboxyethyl)AMP AMP-lyase (fumarate-forming) (EC 4.3.2.2), encoded by BALH_0284.
- H(+) + GMP(3-) + ATP <-> GDP(2-) + ADP in the intracellular. ATP:GMP phosphotransferase (EC 2.7.4.8), encoded by BALH_3502.
- A 3'-phosphopolynucleotide + phosphate <-> GDP(2-) + A 3'-phosphopolynucleotide in the intracellular. polyribonucleotide:phosphate guanylyltransferase (EC 2.7.7.8), encoded by BALH_3435.
- A 3'-phosphopolynucleotide + phosphate <-> A 3'-phosphopolynucleotide + ADP in the intracellular. polyribonucleotide:phosphate adenylyltransferase (EC 2.7.7.8), encoded by BALH_3435.
- ATP + A 3'-phosphopolynucleotide <-> diphosphate(3-) + A 3'-phosphopolynucleotide in the intracellular. ATP:polynucleotide adenylyltransferase (EC 2.7.7.19, 2.7.7.48, 2.7.7.6), encoded by BALH_0100 or BALH_0101 or BALH_0134 or BALH_3501 or BALH_4837.
- A 3'-phosphopolynucleotide + GTP <-> diphosphate(3-) + A 3'-phosphopolynucleotide in the intracellular. GTP:RNA guanylyltransferase (DNA-directed) (EC 2.7.7.48, 2.7.7.6), encoded by BALH_0100 or BALH_0101 or BALH_0134 or BALH_3501 or BALH_4837.
- diphosphate(3-) + DNA <-> dATP + DNA in the intracellular. Deoxyadenosine 5'-triphosphate:DNA deoxynucleotidyltransferase (DNA-directed) (EC 2.7.7.7), encoded by BALH_0002 or BALH_0019 or BALH_0027 or BALH_2417 or BALH_3250 or BALH_3446 or BALH_3448 or BALH_3912 or BALH_4171 or BALH_4187.
- thioredoxin + ATP <-> thioredoxin disulfide + H2O + dATP in the intracellular. 2'-Deoxyadenosine 5'-triphosphate:oxydized-thioredoxin 2'-oxidoreductase (EC 1.17.4.2), encoded by BALH_3244.
- ATP + dADP <-> dATP + ADP in the intracellular. ATP:dADP phosphotransferase (EC 2.7.4.6), encoded by BALH_1369 or BALH_3005 or BALH_4181.
- pyruvate + dATP <-> H(+) + dADP + phosphoenolpyruvate in the intracellular. dATP:pyruvate 2-O-phosphotransferase (EC 2.7.1.40), encoded by BALH_3005 or BALH_4181 or BALH_1369.
- thioredoxin + ADP <-> thioredoxin disulfide + H2O + dADP in the intracellular. 2'-Deoxyadenosine 5'-diphosphate:oxidized-thioredoxin 2'-oxidoreductase (EC 1.17.4.1), encoded by BALH_1212 or BALH_1214.
- dADP + ADP <-> ATP + dAMP in the intracellular. ATP:dAMP phosphotransferase (EC 2.7.4.11, 2.7.4.3), encoded by BALH_0129.
- H2O + dAMP <-> 2'-deoxyadenosine + phosphate in the intracellular. 2'-Deoxyadenosine 5'-monophosphate phosphohydrolase (EC 3.1.3.5), encoded by BALH_2824 or BALH_3717 or BALH_4508 or BALH_0015.
- H(+) + dAMP + ADP <-> ATP + 2'-deoxyadenosine in the intracellular. ATP:deoxyadenosine 5'-phosphotransferase (EC 2.7.1.74, 2.7.1.76), encoded by BALH_0015 or BALH_2824 or BALH_3717 or BALH_4508.
- adenine + 2-deoxy-alpha-D-ribose 1-phosphate(2-) <-> 2'-deoxyadenosine + phosphate in the intracellular. Deoxyadenosine:orthophosphate ribosyltransferase (EC 2.4.2.1, 2.4.2.4), encoded by BALH_1318 or BALH_3704.
- thioredoxin + GTP <-> thioredoxin disulfide + H2O + dGTP(3-) in the intracellular. 2'-Deoxyguanosine 5'-triphosphate:oxydized-thioredoxin 2'-oxidoreductase (EC 1.17.4.2), encoded by BALH_3244.
- H(+) + ATP + dGDP <-> dGTP(3-) + ADP in the intracellular. ATP:dGDP phosphotransferase (EC 2.7.4.6), encoded by BALH_1369 or BALH_3005 or BALH_4181.
- diphosphate(3-) + DNA <-> dGTP(3-) + DNA in the intracellular. Deoxyguanosine 5'-triphosphate:DNA deoxynucleotidyltransferase (DNA-directed) (EC 2.7.7.7), encoded by BALH_0002 or BALH_0019 or BALH_0027 or BALH_2417 or BALH_3250 or BALH_3446 or BALH_3448 or BALH_3912 or BALH_4171 or BALH_4187.
- pyruvate + dGTP(3-) <-> H(+) + dGDP + phosphoenolpyruvate in the intracellular. dGTP:pyruvate 2-O-phosphotransferase (EC 2.7.1.40), encoded by BALH_3005 or BALH_4181 or BALH_1369.
- adenine + 5-phosphoribosyl diphosphate <-> diphosphate(3-) + AMP in the intracellular. AMP:diphosphate phospho-D-ribosyltransferase (EC 2.4.2.7, 2.4.2.8), encoded by BALH_3989.
- 2 H(+) + diphosphate(3-) + GMP(3-) + AMP <-> NH4(+) + 5'-xanthylate(2-) + ATP in the intracellular. Xanthosine-5'-phosphate:ammonia ligase (AMP-forming) (EC 6.3.4.1, 6.3.5.2), encoded by BALH_0254.
- H(+) + adenine + H2O <-> NH4(+) + hypoxanthine in the intracellular. Adenine aminohydrolase (EC 3.5.4.2), encoded by BALH_2712.
- hypoxanthine + 2-deoxy-alpha-D-ribose 1-phosphate(2-) <-> phosphate + 2'-deoxyinosine in the intracellular. Deoxyinosine:orthophosphate ribosyltransferase (EC 2.4.2.1, 2.4.2.4), encoded by BALH_1318 or BALH_3704.
- hypoxanthine + 5-phosphoribosyl diphosphate <-> diphosphate(3-) + IMP(2-) in the intracellular. IMP:diphosphate phospho-D-ribosyltransferase (EC 2.4.2.8), encoded by BALH_0062 or BALH_4389.
- inosine + phosphate <-> IMP(2-) + H2O in the intracellular. Inosine 5'-monophosphate phosphohydrolase (EC 3.1.3.1, 3.1.3.31, 3.1.3.5), encoded by BALH_2824 or BALH_3717 or BALH_4508.
- H(+) + NADH(2-) + 5'-xanthylate(2-) <-> IMP(2-) + H2O + NAD(+) in the intracellular. IMP:NAD+ oxidoreductase (EC 1.1.1.205), encoded by BALH_0009.
- H2O + ITP(3-) <-> H(+) + diphosphate(3-) + IMP(2-) in the intracellular. Inosine 5'-triphosphate pyrophosphohydrolase (EC 3.6.1.-, 3.6.1.19, 3.6.1.8), encoded by BALH_4072.
- IMP(2-) + H2O <-> 5-formamido-1-(5-phospho-D-ribosyl)imidazole-4-carboxamide(2-) in the intracellular. IMP 1,2-hydrolase (decyclizing) (EC 2.1.2.3, 3.5.4.10), encoded by BALH_0292.
- 10-formyltetrahydrofolate(2-) + 5-amino-1-(5-phospho-D-ribosyl)imidazole-4-carboxamide(2-) <-> 5-formamido-1-(5-phospho-D-ribosyl)imidazole-4-carboxamide(2-) + (6S)-5,6,7,8-tetrahydrofolate in the intracellular. 10-Formyltetrahydrofolate:5'-phosphoribosyl-5-amino-4-imidazolecarboxamide formyltransferase (EC 2.1.2.3), encoded by BALH_0292 or BALH_0291 or BALH_1871.
- ATP + 5-amino-1-(5-phospho-D-ribosyl)imidazole-4-carboxamide(2-) + formate <-> 5-formamido-1-(5-phospho-D-ribosyl)imidazole-4-carboxamide(2-) + ADP + phosphate in the intracellular. 5-formaminoimidazole-4-carboxamide-1-beta-D-ribofuranosyl 5'-monophosphate synthetase (EC 6.3.4.-), encoded by BALH_0292.
- H(+) + N(2)-formyl-N(1)-(5-phospho-D-ribosyl)glycinamide(2-) + (6S)-5,6,7,8-tetrahydrofolate <-> 10-formyltetrahydrofolate(2-) + N(1)-(5-phospho-D-ribosyl)glycinamide(1-) in the intracellular. 10-Formyltetrahydrofolate:5'-phosphoribosylglycinamide formyltransferase (EC 2.1.2.2), encoded by BALH_0291 or BALH_0292 or BALH_1871.
- H(+) + N(1)-(5-phospho-D-ribosyl)glycinamide(1-) + ADP + phosphate <-> glycine + ATP + 5-phosphonato-D-ribosylaminium(1-) in the intracellular. 5-Phospho-D-ribosylamine:glycine ligase (ADP-forming) (EC 6.3.4.13), encoded by BALH_0293.
- hypoxanthine + D-ribose 5-phosphate <-> IMP(2-) + H2O in the intracellular. 5'-Inosinate phosphoribohydrolase (EC 3.2.2.12), encoded by BALH_0062 or BALH_4389.
- 9H-xanthine + 5-phosphoribosyl diphosphate <-> diphosphate(3-) + 5'-xanthylate(2-) in the intracellular. XMP:pyrophosphate phosphoribosyltransferase (EC 2.4.2.22, 2.4.2.8), encoded by BALH_0062 or BALH_4389 or BALH_1417.
- guanine + 5-phosphoribosyl diphosphate <-> diphosphate(3-) + GMP(3-) in the intracellular. GMP:diphosphate 5-phospho-alpha-D-ribosyltransferase (EC 2.4.2.22, 2.4.2.7, 2.4.2.8), encoded by BALH_0062 or BALH_4389 or BALH_1417 or BALH_3989.
- guanosine + phosphate <-> GMP(3-) + H2O in the intracellular. Guanosine 5'-monophosphate phosphohydrolase (EC 3.1.3.1, 3.1.3.2, 3.1.3.25, 3.1.3.31, 3.1.3.5, 3.1.3.6, 3.6.1.11), encoded by BALH_2824 or BALH_3717 or BALH_4508.
- H2O + GTP <-> H(+) + diphosphate(3-) + GMP(3-) in the intracellular. GTP diphosphohydrolase (diphosphate-forming) (EC 3.5.4.25, 3.6.1.19, 3.6.1.55, 3.6.1.8, 3.6.1.9), encoded by BALH_4072.
- H(+) + ATP + sulfate <-> diphosphate(3-) + adenosine 5'-phosphosulfate in the intracellular. ATP:sulfate adenylyltransferase (EC 2.7.7.4), encoded by BALH_1277.
- H(+) + 3'-phosphoadenosine-5'-phosphosulfate + ADP <-> adenosine 5'-phosphosulfate + ATP in the intracellular. ATP:adenylylsulfate 3'-phosphotransferase (EC 2.7.1.25), encoded by BALH_1278.
- H(+) + diphosphate(3-) + 5'-xanthylate(2-) <-> XTP(3-) + H2O in the intracellular. XTP pyrophosphohydrolase (EC 3.6.1.-, 3.6.1.19), encoded by BALH_4072.
- dITP + H2O <-> H(+) + diphosphate(3-) + dIMP in the intracellular. 2'-Deoxyinosine-5'-triphosphate pyrophosphohydrolase (EC 3.6.1.-, 3.6.1.19), encoded by BALH_4072.
- 5-phosphoribosyl diphosphate + 5-amino-4-imidazolecarboxyamide <-> diphosphate(3-) + 5-amino-1-(5-phospho-D-ribosyl)imidazole-4-carboxamide(2-) in the intracellular. 1-(5'-Phosphoribosyl)-5-amino-4-imidazolecarboxamide:pyrophosphate phosphoribosyltransferase (EC 2.4.2.7), encoded by BALH_3989.
- (2S)-2-[5-amino-1-(5-O-phosphonato-beta-D-ribosyl)imidazole-4-carboxamido]succinate <-> 5-amino-1-(5-phospho-D-ribosyl)imidazole-4-carboxamide(2-) + fumarate(2-) in the intracellular. 1-(5'-Phosphoribosyl)-5-amino-4-(N-succinocarboxamide)-imidazole AMP-lyase (EC 4.3.2.2), encoded by BALH_0284.
- H2O + 5'-xanthylate(2-) <-> xanthosine + phosphate in the intracellular. Xanthosine 5'-phosphate phosphohydrolase (EC 3.1.3.5), encoded by BALH_2824 or BALH_3717 or BALH_4508.
- 9H-xanthine + alpha-D-ribose 1-phosphate(2-) <-> xanthosine + phosphate in the intracellular. Xanthosine:orthophosphate ribosyltransferase (EC 2.4.2.-, 2.4.2.1), encoded by BALH_1318 or BALH_3704.
- H2O + xanthosine <-> 9H-xanthine + beta-D-ribose in the intracellular. Xanthosine ribohydrolase (EC 3.2.2.1), encoded by BALH_2139 or BALH_2595 or BALH_3191 or BALH_4626.
- H2O + adenosine <-> adenine + beta-D-ribose in the intracellular. Adenosine ribohydrolase (EC 3.2.2.1, 3.2.2.7, 3.2.2.8), encoded by BALH_2139 or BALH_2595 or BALH_3191 or BALH_4626 or BALH_1318 or BALH_3704.
- H2O + inosine <-> hypoxanthine + beta-D-ribose in the intracellular. Inosine ribohydrolase (EC 3.2.2.1, 3.2.2.2, 3.2.2.8), encoded by BALH_2139 or BALH_2595 or BALH_3191 or BALH_4626.
- H2O + guanosine <-> guanine + beta-D-ribose in the intracellular. Guanosine ribohydrolase (EC 3.2.2.1, 3.2.2.2, 3.2.2.8), encoded by BALH_2139 or BALH_2595 or BALH_3191 or BALH_4626.
- guanine + alpha-D-ribose 1-phosphate(2-) <-> guanosine + phosphate in the intracellular. guanosine:phosphate alpha-D-ribosyltransferase (EC 2.4.2.1, 2.4.2.15), encoded by BALH_1318 or BALH_3704.
- H2O + 3'-GMP <-> guanosine + phosphate in the intracellular. Guanosine 3'-phosphate phosphohydrolase (EC 3.1.3.6), encoded by BALH_3739.
- hypoxanthine + alpha-D-ribose 1-phosphate(2-) <-> inosine + phosphate in the intracellular. inosine:phosphate alpha-D-ribosyltransferase (EC 2.4.2.1, 2.4.2.15, 2.4.2.44), encoded by BALH_1318 or BALH_3704.
- adenosine + phosphate <-> adenine + alpha-D-ribose 1-phosphate(2-) in the intracellular. Adenosine:phosphate alpha-D-ribosyltransferase (EC 2.4.2.1, 2.4.2.28), encoded by BALH_1318 or BALH_3704 or BALH_2139 or BALH_2595 or BALH_3191 or BALH_4626.
- alpha-D-ribose 1-phosphate(2-) <-> D-ribose 5-phosphate in the intracellular. D-Ribose 1,5-phosphomutase (EC 5.4.2.2, 5.4.2.7), encoded by BALH_3705 or BALH_4459.
- H(+) + AMP + 5-phosphoribosyl diphosphate <-> ATP + D-ribose 5-phosphate in the intracellular. ATP:D-ribose-5-phosphate diphosphotransferase (EC 2.7.6.1), encoded by BALH_0045.
- H2O + ADP-D-ribose <-> 2 H(+) + AMP + D-ribose 5-phosphate in the intracellular. ADP-ribose ribophosphohydrolase (EC 3.6.1.-, 3.6.1.13, 3.6.1.21, 3.6.1.53), encoded by BALH_3712.
- 2 H(+) + carbamoyl phosphate(2-) + ADP <-> CO(2) + NH4(+) + ATP in the intracellular. ATP:carbamate phosphotransferase (EC 2.7.2.2), encoded by BALH_0366.
- H(+) + GTP + ADP <-> ATP + GDP(2-) in the intracellular. ATP:GDP phosphotransferase (EC 2.7.4.6, 2.7.4.8), encoded by BALH_1369 or BALH_3005 or BALH_4181.
- H(+) + (2S)-2-[5-amino-1-(5-O-phosphonato-beta-D-ribosyl)imidazole-4-carboxamido]succinate + ADP + phosphate <-> ATP + L-aspartate(1-) + 5-amino-1-(5-phosphonato-D-ribosyl)imidazole-4-carboxylate in the intracellular. 1-(5-Phosphoribosyl)-5-amino-4-carboxyimidazole:L-aspartate ligase (ADP-forming) (EC 6.3.2.6), encoded by BALH_0285.
- 5-amino-1-(5-phosphonato-D-ribosyl)imidazole-4-carboxylate <-> 5-carboxylatoamino-1-(5-O-phosphonato-D-ribosyl)imidazole(3-) in the intracellular. 5-carboxyamino-1-(5-phospho-D-ribosyl)imidazole carboxymutase (EC 5.4.99.18), encoded by BALH_0282.
- ATP + ADP <-> ATP + ADP in the intracellular. ATP:ADP phosphatransferase (EC 2.4.2.12, 2.7.4.6, 3.6.4.10), encoded by BALH_1369 or BALH_3005 or BALH_4181.
- AMP + ATP <-> 2 ADP in the intracellular. ATP:AMP phosphotransferase (EC 2.7.4.3), encoded by BALH_0129.
- H(+) + ATP + IDP <-> ITP(3-) + ADP in the intracellular. ATP:IDP phosphotransferase (EC 2.7.4.6), encoded by BALH_1369.
- 2 H(+) + guanosine 3',5'-bis(diphosphate) + phosphate <-> H(+) + guanosine 3'-diphosphate 5'-triphosphate + H2O in the intracellular. guanosine 3'-diphosphate 5'-triphosphate 5'-phosphohydrolase (EC 3.6.1.11, 3.6.1.40), encoded by BALH_3614.
- H(+) + AMP + guanosine 3'-diphosphate 5'-triphosphate <-> ATP + GTP in the intracellular. ATP:GTP 3'-diphosphotransferase (EC 2.7.6.5), encoded by BALH_1060 or BALH_2184 or BALH_3933 or BALH_3988.
- H2O + 2',3'-cyclic GMP <-> H(+) + 3'-GMP in the intracellular. 2',3'-Cyclic GMP 3'-nucleotidohydrolase (EC 3.1.4.16), encoded by BALH_2267 or BALH_3325 or BALH_3739.
- H2O + 2',3'-cyclic AMP <-> H(+) + 3'-AMP in the intracellular. 2',3'-Cyclic AMP 3'-nucleotidohydrolase (EC 3.1.4.16), encoded by BALH_2267 or BALH_3325 or BALH_3739.
- adenosine + phosphate <-> 3'-AMP + H2O in the intracellular. adenosine 3'-phosphate phosphohydrolase (EC 3.1.3.1, 3.1.3.2, 3.1.3.25, 3.1.3.31, 3.1.3.5, 3.1.3.6, 3.1.30.1, 3.1.4.16, 3.6.1.1, 3.6.1.11), encoded by BALH_3739.
- dIDP + ATP <-> dITP + ADP in the intracellular. ATP:dIDP phosphotransferase (EC 2.7.4.6), encoded by BALH_1369.
- H(+) + AMP + ADP <-> adenosine + ATP in the intracellular. ATP:adenosine 5'-phosphotransferase (EC 2.7.1.20, 2.7.1.74), encoded by BALH_0015 or BALH_2824 or BALH_3717 or BALH_4508.
- adenosine + phosphate <-> AMP + H2O in the intracellular. Adenosine 5'-monophosphate phosphohydrolase (EC 3.1.3.1, 3.1.3.2, 3.1.3.31, 3.1.3.5, 3.1.3.6, 3.6.1.11, 3.6.1.5, 3.6.1.9), encoded by BALH_2824 or BALH_3717 or BALH_4508 or BALH_0015.

Subsystem: Purine metabolism